One subsystem of Clostridium leptum DSM 753 (cgj-tang/MAMBO_MCMC_run), a genome-scale metabolic model of [Clostridium] leptum DSM 753: 8 reactions and 9 genes.
The model file names no subsystems; reactions are grouped by the subsystem or pathway that their identifiers have in BiGG, VMH, KEGG or MetaCyc, so a group may be only a fragment of its pathway.

- L-alanine ⇌ D-alanine in the cytosol. alanine racemase (EC 5.1.1.1), encoded by 428125.8.peg.232 [g70].
- 2 D-alanine + ATP → ADP + D-Alanyl-D-alanine + H+ + phosphate in the cytosol. D-alanine--D-alanine ligase (EC 6.3.2.4), encoded by 0000000.0.peg.2267 [g66].
- L-aspartate(1-) + ATP + L-citrulline ⇌ AMP + N(omega)-(L-Arginino)succinate + H+ + Diphosphate in the cytosol. argininosuccinate synthase, reversible (EC 6.3.4.5), encoded by 428125.8.peg.2829 [g98].
- L-aspartate(1-) + ATP + L-glutamine + H2O → AMP + L-asparagine + L-glutamate(1-) + H+ + Diphosphate in the cytosol. asparagine synthase (glutamine-hydrolysing) (EC 6.3.5.4), encoded by 428125.8.peg.2896 [g100].
- 2-Oxoglutarate + L-aspartate(1-) ⇌ L-glutamate(1-) + Oxaloacetate in the cytosol. aspartate transaminase (EC 2.6.1.1), encoded by 428125.8.peg.228 [g106] or 428125.8.peg.2584 [g107].
- L-aspartate(1-) + ATP + Ammonium → AMP + L-asparagine + H+ + Diphosphate in the cytosol. asparagine synthetase (EC 6.3.1.1), encoded by 428125.8.peg.2522 [g101].
- L-aspartate(1-) + H2O + O2 → Hydrogen peroxide + Ammonium + Oxaloacetate in the cytosol. L-aspartate oxidase (EC 1.4.3.16), encoded by 0000000.0.peg.2874 [g104].
- L-aspartate(1-) → Fumarate + Ammonium in the cytosol. L-aspartase (EC 4.3.1.1), encoded by 428125.8.peg.2119 [g103].

Subsystem: Alanine and Aspartate Metabolism